Membrane bioenergetics in an organism or community that the file does not name
Subsystem of 1A01 (sirno/niche_expansion_data), a genome-scale metabolic model of an organism or community that the file does not name. It holds 3 reactions and 2 genes.
The model file names no subsystems; reactions are grouped by the subsystem or pathway that their identifiers have in BiGG, VMH, KEGG or MetaCyc, so a group may be only a fragment of its pathway.

reaction | equation | compartment | EC | gene rule | PMID
FMN reductase  NADPH dependent | FMN + H+ + NADPH => NADP+ + Flavin mononucleotide reduced | cytosol | - | SEED_fig_666_1450_peg_755 | -
NADH dehydrogenase  Menaquinone 7  no proton | H+ + NADH + Menaquinone 7 => NAD+ + Menaquinol 7 | cytosol | - | SEED_fig_666_1450_peg_3720 | -
Nitrate reductase | 2 H+ [cytosol] + Nitrate [cytosol] + Menaquinol 7 [cytosol] => H2O [cytosol] + Nitrite [cytosol] + 2 H+ [extracellular space] + Menaquinone 7 [cytosol] | several | - | - | -